One subsystem of TBhypo680Balanced (celawson87/reverseEcology), a genome-scale metabolic model of an organism or community that the file does not name: 28 reactions and 3 genes.

1. 3-Oxooctodecanoyl-ACP:malonyl-[acyl-carrier-protein] C-acyltransferase (decarboxylating), EC 2.3.1.0
   H+ + hexadecanoyl-acp + Malonyl-acyl-carrierprotein- -> ACP + CO2 + 3-Oxooctodecanoyl-ACP  (cytoplasm)
   Genes: kb|g.234918.CDS.543 and kb|g.234918.CDS.541

2. acetyl-CoA:[acyl-carrier-protein] S-acetyltransferase, EC 2.3.1.179, 2.3.1.180, 2.3.1.38, 2.3.1.41, 2.3.1.85, 2.3.1.86
   Acetyl-CoA + ACP <-> CoA + Acetyl-ACP  (cytoplasm)
   Genes: kb|g.234918.CDS.543 and kb|g.234918.CDS.541

3. Acyl-[acyl-carrier-protein]:malonyl-[acyl-carrier-protein], EC 2.3.1.41, 2.3.1.85, 2.3.1.86, 2.3.1.179, 2.3.1.180
   H+ + Malonyl-acyl-carrierprotein- + Acetyl-ACP -> ACP + CO2 + Acetoacetyl-ACP  (cytoplasm)
   Genes: kb|g.234918.CDS.543 and kb|g.234918.CDS.541

4. butyryl-[acyl-carrier protein]:malonyl-[acyl-carrier-protein], EC 2.3.1.41, 2.3.1.85, 2.3.1.86, 2.3.1.179, 2.3.1.180
   H+ + Malonyl-acyl-carrierprotein- + Butyryl-ACP -> ACP + CO2 + 3-Oxohexanoyl-[acp]  (cytoplasm)
   Genes: kb|g.234918.CDS.543 and kb|g.234918.CDS.541

5. hexanoyl-[acyl-carrier protein]:malonyl-[acyl-carrier-protein], EC 2.3.1.41, 2.3.1.85, 2.3.1.86, 2.3.1.179, 2.3.1.180
   H+ + Malonyl-acyl-carrierprotein- + Hexanoyl-ACP -> ACP + CO2 + 3-oxooctanoyl-acp  (cytoplasm)
   Genes: kb|g.234918.CDS.543 and kb|g.234918.CDS.541

6. 9-methyl-decanoyl-ACP:malonyl-[acyl-carrier-protein] C-acyltransferase (decarboxylating), EC 2.3.1.0
   H+ + Malonyl-acyl-carrierprotein- + 9-methyl-decanoyl-ACP -> ACP + CO2 + 11-methyl-3-oxo-dodecanoyl-ACP  (cytoplasm)
   Genes: kb|g.234918.CDS.543 and kb|g.234918.CDS.541

7. 4-methyl-hexanoyl-ACP:malonyl-[acyl-carrier-protein] C-acyltransferase (decarboxylating), EC 2.3.1.0
   H+ + Malonyl-acyl-carrierprotein- + 4-methyl-hexanoyl-ACP -> ACP + CO2 + 6-methyl-3-oxo-octanoyl-ACP  (cytoplasm)
   Genes: kb|g.234918.CDS.543 and kb|g.234918.CDS.541

8. 4-methyl-3-oxo-hexanoyl-ACP:malonyl-[acyl-carrier-protein] C-acyltransferase (decarboxylating), EC 2.3.1.0
   H+ + Malonyl-acyl-carrierprotein- + 2-methylbutyryl-ACP -> ACP + CO2 + 4-methyl-3-oxo-hexanoyl-ACP  (cytoplasm)
   Genes: kb|g.234918.CDS.543 and kb|g.234918.CDS.541

9. 6-methyl-octanoyl-ACP:malonyl-[acyl-carrier-protein] C-acyltransferase (decarboxylating), EC 2.3.1.0
   H+ + Malonyl-acyl-carrierprotein- + 6-methyl-octanoyl-ACP -> ACP + CO2 + 8-methyl-3-oxo-decanoyl-ACP  (cytoplasm)
   Genes: kb|g.234918.CDS.543 and kb|g.234918.CDS.541

10. 6-methyl-heptanoyl-ACP:malonyl-[acyl-carrier-protein] C-acyltransferase (decarboxylating), EC 2.3.1.0
   H+ + Malonyl-acyl-carrierprotein- + 6-methyl-heptanoyl-ACP -> ACP + CO2 + 8-methyl-3-oxo-nonanoyl-ACP  (cytoplasm)
   Genes: kb|g.234918.CDS.543 and kb|g.234918.CDS.541

11. 8-methyl-nonanoyl-ACP:malonyl-[acyl-carrier-protein] C-acyltransferase (decarboxylating), EC 2.3.1.0
   H+ + Malonyl-acyl-carrierprotein- + 8-methyl-nonanoyl-ACP -> ACP + CO2 + 10-methyl-3-oxo-undecanoyl-ACP  (cytoplasm)
   Genes: kb|g.234918.CDS.543 and kb|g.234918.CDS.541

12. 7-methyl-octanoyl-ACP:malonyl-[acyl-carrier-protein] C-acyltransferase (decarboxylating), EC 2.3.1.0
   H+ + Malonyl-acyl-carrierprotein- + 7-methyl-octanoyl-ACP -> ACP + CO2 + 9-methyl-3-oxo-decanoyl-ACP  (cytoplasm)
   Genes: kb|g.234918.CDS.543 and kb|g.234918.CDS.541

13. dodecanoyl-[acyl-carrier-protein]:malonyl-[acyl-carrier-protein], EC 2.3.1.41, 2.3.1.85, 2.3.1.86, 2.3.1.179, 2.3.1.180
   H+ + Malonyl-acyl-carrierprotein- + Dodecanoyl-ACP -> ACP + CO2 + 3-oxotetradecanoyl-acp  (cytoplasm)
   Genes: kb|g.234918.CDS.543 and kb|g.234918.CDS.541

14. 4-methyl-pentanoyl-ACP:malonyl-[acyl-carrier-protein] C-acyltransferase (decarboxylating), EC 2.3.1.0
   H+ + Malonyl-acyl-carrierprotein- + 4-methyl-pentanoyl-ACP -> ACP + CO2 + 6-methyl-3-oxo-heptanoyl-ACP  (cytoplasm)
   Genes: kb|g.234918.CDS.543 and kb|g.234918.CDS.541

15. Decanoyl-[acyl-carrier protein]:malonyl-[acyl-carrier-protein], EC 2.3.1.41, 2.3.1.85, 2.3.1.86, 2.3.1.179, 2.3.1.180
   H+ + Malonyl-acyl-carrierprotein- + Decanoyl-ACP -> ACP + CO2 + 3-oxododecanoyl-acp  (cytoplasm)
   Genes: kb|g.234918.CDS.543 and kb|g.234918.CDS.541

16. Tetradecanoyl-[acyl-carrier protein]:malonyl-[acyl-carrier-protein], EC 2.3.1.41, 2.3.1.85, 2.3.1.86, 2.3.1.179, 2.3.1.180
   H+ + Malonyl-acyl-carrierprotein- + Myristoyl-ACP -> ACP + CO2 + 3-oxohexadecanoyl-acp  (cytoplasm)
   Genes: kb|g.234918.CDS.543 and kb|g.234918.CDS.541

17. 5-methyl-hexanoyl-ACP:malonyl-[acyl-carrier-protein] C-acyltransferase (decarboxylating), EC 2.3.1.0
   H+ + Malonyl-acyl-carrierprotein- + 5-methyl-hexanoyl-ACP -> ACP + CO2 + 7-methyl-3-oxo-octanoyl-ACP  (cytoplasm)
   Genes: kb|g.234918.CDS.543 and kb|g.234918.CDS.541

18. 12-methyl-tridecanoyl-ACP:malonyl-[acyl-carrier-protein] C-acyltransferase (decarboxylating), EC 2.3.1.0
   H+ + Malonyl-acyl-carrierprotein- + 12-methyl-tridecanoyl-ACP -> ACP + CO2 + 14-methyl-3-oxo-pentadecanoyl-ACP  (cytoplasm)
   Genes: kb|g.234918.CDS.543 and kb|g.234918.CDS.541

19. 8-methyl-decanoyl-ACP:malonyl-[acyl-carrier-protein] C-acyltransferase (decarboxylating), EC 2.3.1.0
   H+ + Malonyl-acyl-carrierprotein- + 8-methyl-decanoyl-ACP -> ACP + CO2 + 10-methyl-3-oxo-dodecanoyl-ACP  (cytoplasm)
   Genes: kb|g.234918.CDS.543 and kb|g.234918.CDS.541

20. 11-methyl-dodecanoyl-ACP:malonyl-[acyl-carrier-protein] C-acyltransferase (decarboxylating), EC 2.3.1.0
   H+ + Malonyl-acyl-carrierprotein- + 11-methyl-dodecanoyl-ACP -> ACP + CO2 + 13-methyl-3-oxo-tetra-decanoyl-ACP  (cytoplasm)
   Genes: kb|g.234918.CDS.543 and kb|g.234918.CDS.541

21. 10-methyl-undecanoyl-ACP:malonyl-[acyl-carrier-protein] C-acyltransferase (decarboxylating), EC 2.3.1.0
   H+ + Malonyl-acyl-carrierprotein- + 10-methyl-undecanoyl-ACP -> ACP + CO2 + 12-methyl-3-oxo-tridecanoyl-ACP  (cytoplasm)
   Genes: kb|g.234918.CDS.543 and kb|g.234918.CDS.541

22. 2-methylpropionyl-ACP:malonyl-[acyl-carrier-protein] C-acyltransferase (decarboxylating), EC 2.3.1.0
   H+ + isobutyryl-ACP + Malonyl-acyl-carrierprotein- -> ACP + CO2 + 4-methyl-3-oxo-pentanoyl-ACP  (cytoplasm)
   Genes: kb|g.234918.CDS.543 and kb|g.234918.CDS.541

23. 13-methyl-tetra-decanoyl-ACP:malonyl-[acyl-carrier-protein] C-acyltransferase (decarboxylating), EC 2.3.1.0
   H+ + Malonyl-acyl-carrierprotein- + 13-methyl-tetra-decanoyl-ACP -> ACP + CO2 + 15-methyl-3-oxo-hexa-decanoyl-ACP  (cytoplasm)
   Genes: kb|g.234918.CDS.543 and kb|g.234918.CDS.541

24. 10-methyl-dodecanoyl-ACP:malonyl-[acyl-carrier-protein] C-acyltransferase (decarboxylating), EC 2.3.1.0
   H+ + Malonyl-acyl-carrierprotein- + 10-methyl-dodecanoyl-ACP -> ACP + CO2 + 12-methyl-3-oxo-tetra-decanoyl-ACP  (cytoplasm)
   Genes: kb|g.234918.CDS.543 and kb|g.234918.CDS.541

25. biotin-carboxyl-carrier-protein:carbon-dioxide ligase (ADP-forming), EC 6.3.4.14
   ATP + H2CO3 + Holo-[carboxylase] <-> ADP + H+ + Phosphate + Carboxybiotin-carboxyl-carrier protein  (cytoplasm)
   Genes: kb|g.234918.CDS.39 and kb|g.234918.CDS.39 and unknown genes

26. 12-methyl-tetra-decanoyl-ACP:malonyl-[acyl-carrier-protein] C-acyltransferase (decarboxylating), EC 2.3.1.0
   H+ + Malonyl-acyl-carrierprotein- + 12-methyl-tetra-decanoyl-ACP -> ACP + CO2 + 14-methyl-3-oxo-hexa-decanoyl-ACP  (cytoplasm)
   Genes: kb|g.234918.CDS.543 and kb|g.234918.CDS.541

27. 3-methylbutanoyl-ACP:malonyl-[acyl-carrier-protein] C-acyltransferase (decarboxylating), EC 2.3.1.0
   H+ + Malonyl-acyl-carrierprotein- + isovaleryl-ACP -> ACP + CO2 + 5-methyl-3-oxo-hexanoyl-ACP  (cytoplasm)
   Genes: kb|g.234918.CDS.543 and kb|g.234918.CDS.541

28. Octanoyl-[acyl-carrier protein]:malonyl-[acyl-carrier-protein], EC 2.3.1.41, 2.3.1.85, 2.3.1.86, 2.3.1.179, 2.3.1.180
   H+ + Malonyl-acyl-carrierprotein- + Octanoyl-ACP -> ACP + CO2 + 3-oxodecanoyl-acp  (cytoplasm)
   Genes: kb|g.234918.CDS.543 and kb|g.234918.CDS.541

Subsystem: Fatty Acid Biosynthesis FASII